BiGGr 562_61462: Arginine and proline metabolism
Organism: Escherichia coli (genome 562.61462)
38 reactions and 38 genes.
The model file names no subsystems; reactions are grouped by the subsystem or pathway that their identifiers have in BiGG, VMH, KEGG or MetaCyc, so a group may be only a fragment of its pathway.

1. acetylornithine deacetylase (ACODA), EC 3.5.1.14, 3.5.1.16
   N(2)-acetyl-L-ornithine + H2O -> acetate + L-ornithinium(1+)  (cytosol)
   Genes: NKLFFJBJ_04514

2. ornithine carbamoyltransferase (OCBT2i)
   carbamoyl phosphate(2-) + L-ornithinium(1+) <-> L-citrulline + hydron + phosphate  (cytosol)
   Genes: NKLFFJBJ_04847 or NKLFFJBJ_04847

3. argininosuccinate synthase (ARGSS), EC 6.3.4.5
   L-aspartate(1-) + ATP(4-) + L-citrulline -> adenosine 5'-monophosphate(2-) + (N(omega)-L-arginino)succinate(1-) + hydron + diphosphate(3-)  (cytosol)
   Genes: NKLFFJBJ_03643

4. argininosuccinate lyase (ARGSL), EC 4.3.2.1
   (N(omega)-L-arginino)succinate(1-) <-> L-argininium(1+) + fumarate(2-)  (cytosol)
   Genes: NKLFFJBJ_04517

5. arginine decarboxylase (ARGDC), EC 4.1.1.19
   L-argininium(1+) + hydron -> agmatinium(2+) + CO2  (cytosol)
   Genes: NKLFFJBJ_04696

6. agmatinase (AGMT), EC 3.5.3.11
   agmatinium(2+) + H2O -> 1,4-butanediammonium + carbamimidic acid  (cytosol)
   Genes: NKLFFJBJ_03371

7. Putrescine Transaminase (PTRCTA), EC 2.6.1.29, 2.6.1.82
   2-oxoglutarate(2-) + 1,4-butanediammonium -> 4-ammoniobutanal + L-glutamate(1-)  (cytosol)
   Genes: NKLFFJBJ_03544

8. Aminobutyraldehyde dehydrogenase (ABUTD), EC 1.2.1.-, 1.2.1.19, 1.2.1.3
   4-ammoniobutanal + H2O + NAD(1-) -> gamma-aminobutyric acid + 2 hydron + NADH(2-)  (cytosol)
   Genes: NKLFFJBJ_01777

9. 4-aminobutyrate transaminase (ABTA), EC 2.6.1.19
   gamma-aminobutyric acid + 2-oxoglutarate(2-) -> L-glutamate(1-) + 4-oxobutanoate  (cytosol)
   Genes: NKLFFJBJ_03076 or NKLFFJBJ_01651

10. acetylornithine transaminase (ACOTA), EC 2.6.1.11
   N(2)-acetyl-L-ornithine + 2-oxoglutarate(2-) <-> 2-acetamido-5-oxopentanoate + L-glutamate(1-)  (cytosol)
   Genes: NKLFFJBJ_02089 or NKLFFJBJ_03816 or NKLFFJBJ_03076 or NKLFFJBJ_01651

11. N-acetyl-g-glutamyl-phosphate reductase (AGPR), EC 1.2.1.38
   2-acetamido-5-oxopentanoate + NADP(3-) + phosphate <-> N-acetyl-L-gamma-glutamyl phosphate(3-) + hydron + NADPH(4-)  (cytosol)
   Genes: NKLFFJBJ_04515

12. glutamate-5-semialdehyde dehydrogenase (G5SD), EC 1.2.1.41
   L-gamma-glutamyl phosphate(2-) + hydron + NADPH(4-) -> L-glutamic 5-semialdehyde zwitterion + NADP(3-) + phosphate  (cytosol)
   Genes: NKLFFJBJ_00431

13. L-glutamate 5-semialdehyde dehydratase (spontaneous) (G5SADs)
   L-glutamic 5-semialdehyde zwitterion -> (S)-1-pyrroline-5-carboxylate + H2O + hydron  (cytosol)
   Genes: none (spontaneous)

14. adenosylmethionine decarboxylase (ADMDC), EC 4.1.1.50
   (S)-S-adenosyl-L-methionine + hydron -> S-adenosylmethioninaminium + CO2  (cytosol)
   Genes: NKLFFJBJ_00283

15. spermidine synthase (SPMS), EC 2.5.1.16
   S-adenosylmethioninaminium + 1,4-butanediammonium -> 5'-S-methyl-5'-thioadenosine + hydron + spermidine(3+)  (cytosol)
   Genes: NKLFFJBJ_00285

16. methylthioadenosine nucleosidase (MTAN), EC 3.2.2.16, 3.2.2.9
   5'-S-methyl-5'-thioadenosine + H2O -> S-methyl-5-thio-D-ribofuranose + adenine  (cytosol)
   Genes: NKLFFJBJ_00324

17. pyrroline-5-carboxylate reductase (P5CR), EC 1.5.1.2
   (S)-1-pyrroline-5-carboxylate + 2 hydron + NADPH(4-) -> NADP(3-) + L-proline  (cytosol)
   Genes: NKLFFJBJ_00548

18. succinate-semialdehyde dehydrogenase (NADP) (SSALy), EC 1.2.1.16, 1.2.1.79
   H2O + NADP(3-) + 4-oxobutanoate -> 2 hydron + NADPH(4-) + succinate(2-)  (cytosol)
   Genes: NKLFFJBJ_01886 or NKLFFJBJ_03075

19. Succinylarginine dihydrolase (SADH), EC 3.5.3.23
   2 H2O + 2 hydron + N(2)-(3-carboxylatopropionyl)-L-arginine(1-) -> CO2 + 2 ammonium + N(2)-succinyl-L-ornithinate(1-)  (cytosol)
   Genes: NKLFFJBJ_02085

20. Succinylornithine transaminase (SOTA), EC 2.6.1.81
   2-oxoglutarate(2-) + N(2)-succinyl-L-ornithinate(1-) -> L-glutamate(1-) + N-succinyl-L-glutamic 5-semialdehyde(2-)  (cytosol)
   Genes: NKLFFJBJ_02089

21. glutamate 5-kinase (GLU5K), EC 2.7.2.11
   ATP(4-) + L-glutamate(1-) -> ADP(3-) + L-gamma-glutamyl phosphate(2-)  (cytosol)
   Genes: NKLFFJBJ_00430

22. N-acetylglutamate synthase (ACGS), EC 2.3.1.1
   acetyl-CoA(4-) + L-glutamate(1-) -> N-acetyl-L-glutamate(2-) + coenzyme A(4-) + hydron  (cytosol)
   Genes: NKLFFJBJ_03249

23. acetylglutamate kinase (ACGK), EC 2.7.2.8
   N-acetyl-L-glutamate(2-) + ATP(4-) -> N-acetyl-L-gamma-glutamyl phosphate(3-) + ADP(3-)  (cytosol)
   Genes: NKLFFJBJ_04516

24. Ornithine Decarboxylase (ORNDC), EC 4.1.1.17
   hydron + L-ornithinium(1+) -> CO2 + 1,4-butanediammonium  (cytosol)
   Genes: NKLFFJBJ_03402

25. Succinylglutamic semialdehyde dehydrogenase (SGSAD), EC 1.2.1.71
   H2O + NAD(1-) + N-succinyl-L-glutamic 5-semialdehyde(2-) -> 2 hydron + NADH(2-) + N-(3-carboxylatopropanoyl)-L-glutamate(3-)  (cytosol)
   Genes: NKLFFJBJ_02087

26. Succinylglutamate desuccinylase (SGDS), EC 3.5.1.96
   H2O + N-(3-carboxylatopropanoyl)-L-glutamate(3-) -> L-glutamate(1-) + succinate(2-)  (cytosol)
   Genes: NKLFFJBJ_02084

27. Proline dehydrogenase (q8) (PROD3)
   L-proline + ubiquinone-8 -> (S)-1-pyrroline-5-carboxylate + hydron + ubiquinol-8  (cytosol)
   Genes: NKLFFJBJ_01258

28. 1-pyrroline-5-carboxylate dehydrogenase (P5CD), EC 1.2.1.88, 1.5.1.12
   (S)-1-pyrroline-5-carboxylate + 2 H2O + NAD(1-) -> L-glutamate(1-) + hydron + NADH(2-)  (cytosol)
   Genes: NKLFFJBJ_01258

29. Glutathionylspermidine synthetase (GSPMDS), EC 6.3.1.8, 6.3.1.9
   ATP(4-) + glutathionate(1-) + spermidine(3+) -> ADP(3-) + glutathionylspermidinium(2+) + hydron + phosphate  (cytosol)
   Genes: NKLFFJBJ_03462

30. Glutathionylspermidine amidase (GSPMDA), EC 3.5.1.-, 3.5.1.78
   glutathionylspermidinium(2+) + H2O -> glutathionate(1-) + spermidine(3+)  (cytosol)
   Genes: NKLFFJBJ_03462

31. Spermidine acetyltransferase (SPMDAT1), EC 2.3.1.57
   acetyl-CoA(4-) + spermidine(3+) -> N(1)-acetylspermidinium(2+) + coenzyme A(4-) + hydron  (cytosol)
   Genes: NKLFFJBJ_01911

32. Spermidine acetyltransferase (N8) (SPMDAT2), EC 2.3.1.57, 2.6.1.29
   acetyl-CoA(4-) + spermidine(3+) -> coenzyme A(4-) + hydron + N(8)-acetylspermidinium(2+)  (cytosol)
   Genes: NKLFFJBJ_01911

33. aminopropylcadaverine synthase (APCS), EC 2.5.1, 2.5.1.16
   cadaverine(2+) + S-adenosylmethioninaminium -> 5'-S-methyl-5'-thioadenosine + hydron + aminopropylcadaverine(3+)  (cytosol)
   Genes: NKLFFJBJ_00285

34. succinate-semialdehyde dehydrogenase (NAD) (SSALx), EC 1.2.1.16, 1.2.1.24
   H2O + NAD(1-) + 4-oxobutanoate -> 2 hydron + NADH(2-) + succinate(2-)  (cytosol)
   Genes: NKLFFJBJ_01886

35. Arginine succinyltransferase (AST), EC 2.3.1.109
   L-argininium(1+) + succinyl-CoA(5-) -> coenzyme A(4-) + hydron + N(2)-(3-carboxylatopropionyl)-L-arginine(1-)  (cytosol)
   Genes: NKLFFJBJ_02088

36. carbamoyl-phosphate synthase (glutamine-hydrolysing) (CBPS), EC 6.3.5.5
   2 ATP(4-) + L-glutamine + H2O + hydrogencarbonate -> 2 ADP(3-) + carbamoyl phosphate(2-) + L-glutamate(1-) + 2 hydron + phosphate  (cytosol)
   Genes: NKLFFJBJ_00192 and NKLFFJBJ_00193

37. arginine decarboxylase (ARGDCpp), EC 4.1.1.19
   L-argininium(1+) + hydron -> agmatinium(2+) + CO2  (periplasm)
   Genes: NKLFFJBJ_03373

38. aminopeptidase (pro-gly) (AMPTASEPG)
   H2O + L-prolinylglycine zwitterion -> glycine + L-proline  (cytosol)
   Genes: NKLFFJBJ_02934 or NKLFFJBJ_01180 or NKLFFJBJ_04853 or NKLFFJBJ_00425

Genes: NKLFFJBJ_00431, NKLFFJBJ_03544, NKLFFJBJ_03076, NKLFFJBJ_01651, NKLFFJBJ_01886, NKLFFJBJ_00283, NKLFFJBJ_03371, NKLFFJBJ_04696, NKLFFJBJ_03643, NKLFFJBJ_04515, NKLFFJBJ_00285, NKLFFJBJ_04514, NKLFFJBJ_02088, NKLFFJBJ_02084, NKLFFJBJ_03462, NKLFFJBJ_01258, NKLFFJBJ_01911, NKLFFJBJ_00548, NKLFFJBJ_04847, NKLFFJBJ_02089, NKLFFJBJ_02087, NKLFFJBJ_03816, NKLFFJBJ_04517, NKLFFJBJ_00192, NKLFFJBJ_00193, NKLFFJBJ_00430, NKLFFJBJ_03075, NKLFFJBJ_03373, NKLFFJBJ_04516, NKLFFJBJ_02085, NKLFFJBJ_01777, NKLFFJBJ_00324, NKLFFJBJ_03249, NKLFFJBJ_03402, NKLFFJBJ_02934, NKLFFJBJ_01180, NKLFFJBJ_04853, NKLFFJBJ_00425